One subsystem of Neisseria bacilliformis 914 NLAC 0 29744 674333 (ModelSEED/AGORA2_models), a genome-scale metabolic model of Neisseria bacilliformis: 17 reactions and 15 genes.
The model file names no subsystems; reactions are grouped by the subsystem or pathway that their identifiers have in BiGG, VMH, KEGG or MetaCyc, so a group may be only a fragment of its pathway.

1. Enolase, EC 4.2.1.11
   D-Glycerate 2-phosphate <-> H2O + Phosphoenolpyruvate  (cytoplasm)
   Genes: ADE87_RS04010

2. Pyruvate Kinase, EC 2.7.1.40
   ADP + H+ + Phosphoenolpyruvate -> ATP + Pyruvate  (cytoplasm)

3. L-Lactate Dehydrogenase, EC 1.1.1.27
   L-lactate + NAD+ <-> H+ + NADH + Pyruvate  (cytoplasm)
   Genes: ADE87_RS01110

4. phosphoenolpyruvate synthase, EC 2.7.9.2
   ATP + H2O + Pyruvate -> AMP + 2 H+ + Phosphoenolpyruvate + phosphate  (cytoplasm)
   Genes: ADE87_RS05315

5. beta-D-Glucose 6-phosphate ketol-isomerase, EC 5.3.1.9
   beta-D-glucose 6-phosphate <-> D-Fructose 6-phosphate  (cytoplasm)
   Genes: ADE87_RS03055

6. Phosphofructokinase, EC 2.7.1.11
   ATP + D-Fructose 6-phosphate -> ADP + D-Fructose 1,6-bisphosphate + H+  (cytoplasm)

7. Fructose-Bisphosphate Aldolase, EC 4.1.2.13
   D-Fructose 1,6-bisphosphate <-> Dihydroxyacetone phosphate + Glyceraldehyde 3-phosphate  (cytoplasm)
   Genes: ADE87_RS00580

8. Triose-Phosphate Isomerase, EC 5.3.1.1
   Dihydroxyacetone phosphate <-> Glyceraldehyde 3-phosphate  (cytoplasm)
   Genes: ADE87_RS04280

9. Glyceraldehyde-3-Phosphate Dehydrogenase, EC 1.2.1.12, 1.2.1.59
   Glyceraldehyde 3-phosphate + NAD+ + phosphate <-> 3-Phospho-D-glyceroyl phosphate + H+ + NADH  (cytoplasm)
   Genes: ADE87_RS05980

10. Phosphoglycerate Kinase, EC 2.7.2.3
   3-Phospho-D-glycerate + ATP <-> 3-Phospho-D-glyceroyl phosphate + ADP  (cytoplasm)
   Genes: ADE87_RS02290

11. Fructose-Bisphosphatase, EC 3.1.3.11
   D-Fructose 1,6-bisphosphate + H2O -> D-Fructose 6-phosphate + phosphate  (cytoplasm)
   Genes: ADE87_RS03575

12. Glucose-6-Phosphate Isomerase, EC 5.3.1.9
   D-Glucose 6-phosphate <-> D-Fructose 6-phosphate  (cytoplasm)
   Genes: ADE87_RS03055

13. glycine-cleavage complex, EC 1.8.1.4
   Dihydrolipolprotein + NAD+ -> H+ + Lipoylprotein + NADH  (cytoplasm)
   Genes: ADE87_RS05385 or (ADE87_RS08345 and unknown genes and ADE87_RS08345)

14. Hexokinase (D-Glucose:ATP), EC 2.7.1.1, 2.7.1.2
   ATP + D-glucose -> ADP + D-Glucose 6-phosphate + H+  (cytoplasm)

15. pyruvate dehydrogenase (dihydrolipoamide dehydrogenase), EC 1.8.1.4
   dihydrolipoamide + NAD+ -> H+ + lipoamide + NADH  (cytoplasm)
   Genes: ADE87_RS05385 or ADE87_RS03645 or ADE87_RS04030

16. Phosphoglycerate Mutase, EC 5.4.2.1, 5.4.2.11, 5.4.2.12
   D-Glycerate 2-phosphate <-> 3-Phospho-D-glycerate  (cytoplasm)
   Genes: ADE87_RS04535

17. D-Glyceraldehyde:NAD+ Oxidoreductase Ec:1.2.1.3
   D-Glyceraldehyde + H2O + NAD+ <-> D-glycerate + 2 H+ + NADH  (cytoplasm)
   Genes: ADE87_RS05015

Genes: ADE87_RS04010, ADE87_RS00580, ADE87_RS03575, ADE87_RS03055, ADE87_RS05980, ADE87_RS05385, ADE87_RS08345, ADE87_RS01110, ADE87_RS03645, ADE87_RS04030, ADE87_RS02290, ADE87_RS04535, ADE87_RS05315, ADE87_RS04280, ADE87_RS05015

Subsystem: Glycolysis / Gluconeogenesis